One subsystem of AGORA2 Bacillus subtilis str 168, a genome-scale metabolic model of Bacillus subtilis str 168, version 2.01: 148 reactions and 29 genes (part 2 of 2).

- proton + Nicotinamide adenine dinucleotide phosphate - reduced + trans-Dodec-2-enoyl-[acyl-carrier protein] -> Dodecanoyl-ACP (n-C12:0ACP) + Nicotinamide adenine dinucleotide phosphate in the cytosol. enoyl-[acyl-carrier-protein] reductase (NADPH) (n-C12:0) (EC 1.3.1.10), encoded by g.423.peg.4133.
- 12-methyl-trans-tridec-2-enoyl-ACP + proton + Nicotinamide adenine dinucleotide phosphate - reduced -> 12-methyl-tridecanoyl-ACP + Nicotinamide adenine dinucleotide phosphate in the cytosol. 12mttritec2eACP[c][e]:nad[c]P+ oxidoreductase (A-specific) (EC 1.3.1.10), encoded by g.423.peg.4133.
- 12-methyl-tridecanoyl-ACP + proton + Malonyl-[acyl-carrier protein] -> 14-methyl-3-oxo-pentadecanoyl-ACP + acyl carrier protein + Carbon dioxide in the cytosol. 12-methyl-tridecanoyl-ACPmalonyl-[acyl-carrier-protein] C-acyltransferase (decarboxylating) (EC 2.3.1.41), encoded by g.423.peg.72 and (g.423.peg.816 or g.423.peg.649).
- 14-methyl-3-oxo-pentadecanoyl-ACP + proton + Nicotinamide adenine dinucleotide phosphate - reduced <-> 14-methyl-3-hydroxy-pentadecanoyl-ACP + Nicotinamide adenine dinucleotide phosphate in the cytosol. 14-methyl-3-oxo-pentadecanoyl-ACPNADP+ oxidoreductase (EC 1.1.1.100), encoded by g.423.peg.383 or g.423.peg.1733 or g.423.peg.2246 or g.423.peg.2108 or g.423.peg.2228 or g.423.peg.556 or g.423.peg.2498.
- 12-methyl-trans-tridec-2-enoyl-ACP + proton + Nicotinamide adenine dinucleotide - reduced -> 12-methyl-tridecanoyl-ACP + Nicotinamide adenine dinucleotide in the cytosol. 12-methyl-trans-tridec-2-enoyl-ACPNAD+ oxidoreductase (A-specific) (EC 1.3.1.9), encoded by g.423.peg.552.
- proton + Nicotinamide adenine dinucleotide - reduced + trans-Tetradec-2-enoyl-[acyl-carrier protein] -> Myristoyl-ACP (n-C14:0ACP) + Nicotinamide adenine dinucleotide in the cytosol. enoyl-[acyl-carrier-protein] reductase (NADH) (n-C14:0) (EC 1.3.1.9), encoded by g.423.peg.552.
- proton + Malonyl-[acyl-carrier protein] + Myristoyl-ACP (n-C14:0ACP) -> 3-Oxohexadecanoyl-[acyl-carrier protein] + acyl carrier protein + Carbon dioxide in the cytosol. 3-oxoacyl-[acyl-carrier-protein] synthase (n-C16:0) (EC 2.3.1.41), encoded by (g.423.peg.649 or g.423.peg.816) and g.423.peg.72.
- 3-Oxohexadecanoyl-[acyl-carrier protein] + proton + Nicotinamide adenine dinucleotide phosphate - reduced <-> R-3-hydroxypalmitoyl-[acyl-carrier protein] + Nicotinamide adenine dinucleotide phosphate in the cytosol. 3-oxoacyl-[acyl-carrier-protein] reductase (n-C16:0) (EC 1.1.1.100), encoded by g.423.peg.2246 or g.423.peg.1733 or g.423.peg.383 or g.423.peg.556 or g.423.peg.2498 or g.423.peg.2228 or g.423.peg.2108.
- proton + Nicotinamide adenine dinucleotide phosphate - reduced + trans-Tetradec-2-enoyl-[acyl-carrier protein] -> Myristoyl-ACP (n-C14:0ACP) + Nicotinamide adenine dinucleotide phosphate in the cytosol. enoyl-[acyl-carrier-protein] reductase (NADPH) (n-C14:0) (EC 1.3.1.10), encoded by g.423.peg.4133.
- 14-methyl-trans-pentadec-2-enoyl-ACP + proton + Nicotinamide adenine dinucleotide phosphate - reduced -> 14-methyl-pentadecanoyl-ACP + Nicotinamide adenine dinucleotide phosphate in the cytosol. 14mtpentdec2eACP[c][e]:nad[c]P+ oxidoreductase (A-specific) (EC 1.3.1.10), encoded by g.423.peg.4133.
- 14-methyl-trans-pentadec-2-enoyl-ACP + proton + Nicotinamide adenine dinucleotide - reduced -> 14-methyl-pentadecanoyl-ACP + Nicotinamide adenine dinucleotide in the cytosol. 14-methyl-trans-pentadec-2-enoyl-ACPNAD+ oxidoreductase (A-specific) (EC 1.3.1.9), encoded by g.423.peg.552.
- proton + Nicotinamide adenine dinucleotide - reduced + trans-Hexadec-2-enoyl-[acyl-carrier protein] -> Nicotinamide adenine dinucleotide + Palmitoyl-ACP (n-C16:0ACP) in the cytosol. enoyl-[acyl-carrier-protein] reductase (NADH) (n-C16:0) (EC 1.3.1.9), encoded by g.423.peg.552.
- proton + Malonyl-[acyl-carrier protein] + Palmitoyl-ACP (n-C16:0ACP) -> 3-Oxooctadecanoyl-[acyl-carrier protein] + acyl carrier protein + Carbon dioxide in the cytosol. 3-oxoacyl-[acyl-carrier-protein] synthase (n-C18:0) (EC 2.3.1.41), encoded by (g.423.peg.649 or g.423.peg.816) and g.423.peg.72.
- 3-Oxooctadecanoyl-[acyl-carrier protein] + proton + Nicotinamide adenine dinucleotide phosphate - reduced <-> (R)-3-Hydroxyoctadecanoyl-[acyl-carrier protein] + Nicotinamide adenine dinucleotide phosphate in the cytosol. 3-oxoacyl-[acyl-carrier-protein] reductase (n-C18:0) (EC 1.1.1.100), encoded by g.423.peg.556 or g.423.peg.2498 or g.423.peg.2108 or g.423.peg.2228 or g.423.peg.2246 or g.423.peg.1733 or g.423.peg.383.
- proton + Nicotinamide adenine dinucleotide phosphate - reduced + trans-Hexadec-2-enoyl-[acyl-carrier protein] -> Nicotinamide adenine dinucleotide phosphate + Palmitoyl-ACP (n-C16:0ACP) in the cytosol. enoyl-[acyl-carrier-protein] reductase (NADPH) (n-C16:0) (EC 1.3.1.10), encoded by g.423.peg.4133.
- proton + Nicotinamide adenine dinucleotide - reduced + trans-octadec-2-enoyl-[acyl-carrier protein] -> Nicotinamide adenine dinucleotide + Octadecanoyl-ACP (n-C18:0ACP) in the cytosol. enoyl-[acyl-carrier-protein] reductase (NADH) (n-C18:0) (EC 1.3.1.9), encoded by g.423.peg.552.
- proton + Nicotinamide adenine dinucleotide phosphate - reduced + trans-octadec-2-enoyl-[acyl-carrier protein] -> Nicotinamide adenine dinucleotide phosphate + Octadecanoyl-ACP (n-C18:0ACP) in the cytosol. enoyl-[acyl-carrier-protein] reductase (NADPH) (n-C18:0) (EC 1.3.1.10), encoded by g.423.peg.4133.
- But-2-enoyl-[acyl-carrier protein] + proton + Nicotinamide adenine dinucleotide - reduced -> Butyryl-ACP (n-C4:0ACP) + Nicotinamide adenine dinucleotide in the cytosol. enoyl-[acyl-carrier-protein] reductase (NADH) (n-C4:0) (EC 1.3.1.9), encoded by g.423.peg.552.
- Butyryl-ACP (n-C4:0ACP) + proton + Malonyl-[acyl-carrier protein] -> 3-Oxohexanoyl-[acyl-carrier protein] + acyl carrier protein + Carbon dioxide in the cytosol. 3-oxoacyl-[acyl-carrier-protein] synthase (n-C6:0) (EC 2.3.1.41), encoded by g.423.peg.72 and (g.423.peg.649 or g.423.peg.816).
- 3-Oxohexanoyl-[acyl-carrier protein] + proton + Nicotinamide adenine dinucleotide phosphate - reduced <-> (R)-3-Hydroxyhexanoyl-[acyl-carrier protein] + Nicotinamide adenine dinucleotide phosphate in the cytosol. 3-oxoacyl-[acyl-carrier-protein] reductase (n-C6:0) (EC 1.1.1.100), encoded by g.423.peg.383 or g.423.peg.2246 or g.423.peg.1733 or g.423.peg.2498 or g.423.peg.556 or g.423.peg.2108 or g.423.peg.2228.
- But-2-enoyl-[acyl-carrier protein] + proton + Nicotinamide adenine dinucleotide phosphate - reduced -> Butyryl-ACP (n-C4:0ACP) + Nicotinamide adenine dinucleotide phosphate in the cytosol. enoyl-[acyl-carrier-protein] reductase (NADPH) (n-C4:0) (EC 1.3.1.10), encoded by g.423.peg.4133.
- 4-methyl-trans-pent-2-enoyl-ACP + proton + Nicotinamide adenine dinucleotide phosphate - reduced -> 4-methyl-pentanoyl-ACP + Nicotinamide adenine dinucleotide phosphate in the cytosol. 4mtpent2eACP[c][e]:nad[c]P+ oxidoreductase (A-specific) (EC 1.3.1.10), encoded by g.423.peg.4133.
- 4-methyl-pentanoyl-ACP + proton + Malonyl-[acyl-carrier protein] -> 6-methyl-3-oxo-heptanoyl-ACP + acyl carrier protein + Carbon dioxide in the cytosol. 4-methyl-pentanoyl-ACPmalonyl-[acyl-carrier-protein] C-acyltransferase (decarboxylating) (EC 2.3.1.41), encoded by g.423.peg.72 and (g.423.peg.816 or g.423.peg.649).
- 6-methyl-3-oxo-heptanoyl-ACP + proton + Nicotinamide adenine dinucleotide phosphate - reduced <-> 6-methyl-3-hydroxy-heptanoyl-ACP + Nicotinamide adenine dinucleotide phosphate in the cytosol. 6-methyl-3-oxo-heptanoyl-ACPNADP+ oxidoreductase (EC 1.1.1.100), encoded by g.423.peg.383 or g.423.peg.2246 or g.423.peg.1733 or g.423.peg.556 or g.423.peg.2498 or g.423.peg.2228 or g.423.peg.2108.
- 4-methyl-trans-pent-2-enoyl-ACP + proton + Nicotinamide adenine dinucleotide - reduced -> 4-methyl-pentanoyl-ACP + Nicotinamide adenine dinucleotide in the cytosol. 4-methyl-trans-pent-2-enoyl-ACPNAD+ oxidoreductase (A-specific) (EC 1.3.1.9), encoded by g.423.peg.552.
- proton + Nicotinamide adenine dinucleotide - reduced + trans-Hex-2-enoyl-[acyl-carrier protein] -> Hexanoyl-ACP (n-C6:0ACP) + Nicotinamide adenine dinucleotide in the cytosol. enoyl-[acyl-carrier-protein] reductase (NADH) (n-C6:0) (EC 1.3.1.9), encoded by g.423.peg.552.
- proton + Hexanoyl-ACP (n-C6:0ACP) + Malonyl-[acyl-carrier protein] -> 3-Oxooctanoyl-[acyl-carrier protein] + acyl carrier protein + Carbon dioxide in the cytosol. 3-oxoacyl-[acyl-carrier-protein] synthase (n-C8:0) (EC 2.3.1.41), encoded by g.423.peg.72 and (g.423.peg.649 or g.423.peg.816).
- 3-Oxooctanoyl-[acyl-carrier protein] + proton + Nicotinamide adenine dinucleotide phosphate - reduced <-> (R)-3-Hydroxyoctanoyl-[acyl-carrier protein] + Nicotinamide adenine dinucleotide phosphate in the cytosol. 3-oxoacyl-[acyl-carrier-protein] reductase (n-C8:0) (EC 1.1.1.100), encoded by g.423.peg.1733 or g.423.peg.2246 or g.423.peg.383 or g.423.peg.2108 or g.423.peg.2228 or g.423.peg.556 or g.423.peg.2498.
- proton + Nicotinamide adenine dinucleotide phosphate - reduced + trans-Hex-2-enoyl-[acyl-carrier protein] -> Hexanoyl-ACP (n-C6:0ACP) + Nicotinamide adenine dinucleotide phosphate in the cytosol. enoyl-[acyl-carrier-protein] reductase (NADPH) (n-C6:0) (EC 1.3.1.10), encoded by g.423.peg.4133.
- 6-methyl-trans-hept-2-enoyl-ACP + proton + Nicotinamide adenine dinucleotide phosphate - reduced -> 6-methyl-heptanoyl-ACP + Nicotinamide adenine dinucleotide phosphate in the cytosol. 6mthept2eACP[c][e]:nad[c]P+ oxidoreductase (A-specific) (EC 1.3.1.10), encoded by g.423.peg.4133.
- 6-methyl-heptanoyl-ACP + proton + Malonyl-[acyl-carrier protein] -> 8-methyl-3-oxo-nonanoyl-ACP + acyl carrier protein + Carbon dioxide in the cytosol. 6-methyl-heptanoyl-ACPmalonyl-[acyl-carrier-protein] C-acyltransferase (decarboxylating) (EC 2.3.1.41), encoded by g.423.peg.72 and (g.423.peg.649 or g.423.peg.816).
- 8-methyl-3-oxo-nonanoyl-ACP + proton + Nicotinamide adenine dinucleotide phosphate - reduced <-> 8-methyl-3-hydroxy-nonanoyl-ACP + Nicotinamide adenine dinucleotide phosphate in the cytosol. 8-methyl-3-oxo-nonanoyl-ACPNADP+ oxidoreductase (EC 1.1.1.100), encoded by g.423.peg.2246 or g.423.peg.1733 or g.423.peg.383 or g.423.peg.2498 or g.423.peg.556 or g.423.peg.2108 or g.423.peg.2228.
- 6-methyl-trans-hept-2-enoyl-ACP + proton + Nicotinamide adenine dinucleotide - reduced -> 6-methyl-heptanoyl-ACP + Nicotinamide adenine dinucleotide in the cytosol. 6-methyl-trans-hept-2-enoyl-ACPNAD+ oxidoreductase (A-specific) (EC 1.3.1.9), encoded by g.423.peg.552.
- proton + Nicotinamide adenine dinucleotide - reduced + trans-Oct-2-enoyl-[acyl-carrier protein] -> Nicotinamide adenine dinucleotide + Octanoyl-ACP (n-C8:0ACP) in the cytosol. enoyl-[acyl-carrier-protein] reductase (NADH) (n-C8:0) (EC 1.3.1.9), encoded by g.423.peg.552.
- proton + Malonyl-[acyl-carrier protein] + Octanoyl-ACP (n-C8:0ACP) -> 3-Oxodecanoyl-[acyl-carrier protein] + acyl carrier protein + Carbon dioxide in the cytosol. 3-oxoacyl-[acyl-carrier-protein] synthase (n-C10:0) (EC 2.3.1.41), encoded by (g.423.peg.649 or g.423.peg.816) and g.423.peg.72.
- 3-Oxodecanoyl-[acyl-carrier protein] + proton + Nicotinamide adenine dinucleotide phosphate - reduced <-> (R)-3-Hydroxydecanoyl-[acyl-carrier protein] + Nicotinamide adenine dinucleotide phosphate in the cytosol. 3-oxoacyl-[acyl-carrier-protein] reductase (n-C10:0) (EC 1.1.1.100), encoded by g.423.peg.556 or g.423.peg.2498 or g.423.peg.2108 or g.423.peg.2228 or g.423.peg.383 or g.423.peg.2246 or g.423.peg.1733.
- proton + Nicotinamide adenine dinucleotide phosphate - reduced + trans-Oct-2-enoyl-[acyl-carrier protein] -> Nicotinamide adenine dinucleotide phosphate + Octanoyl-ACP (n-C8:0ACP) in the cytosol. enoyl-[acyl-carrier-protein] reductase (NADPH) (n-C8:0) (EC 1.3.1.10), encoded by g.423.peg.4133.
- 8-methyl-trans-non-2-enoyl-ACP + proton + Nicotinamide adenine dinucleotide phosphate - reduced -> 8-methyl-nonanoyl-ACP + Nicotinamide adenine dinucleotide phosphate in the cytosol. 8mtnon2eACP[c][e]:nad[c]P+ oxidoreductase (A-specific) (EC 1.3.1.10), encoded by g.423.peg.4133.
- 8-methyl-nonanoyl-ACP + proton + Malonyl-[acyl-carrier protein] -> 10-methyl-3-oxo-undecanoyl-ACP + acyl carrier protein + Carbon dioxide in the cytosol. 8-methyl-nonanoyl-ACPmalonyl-[acyl-carrier-protein] C-acyltransferase (decarboxylating) (EC 2.3.1.41), encoded by g.423.peg.72 and (g.423.peg.649 or g.423.peg.816).
- 10-methyl-3-oxo-undecanoyl-ACP + proton + Nicotinamide adenine dinucleotide phosphate - reduced <-> 10-methyl-3-hydroxy-undecanoyl-ACP + Nicotinamide adenine dinucleotide phosphate in the cytosol. 10-methyl-3-oxo-undecanoyl-ACPNADP+ oxidoreductase (EC 1.1.1.100), encoded by g.423.peg.2108 or g.423.peg.2228 or g.423.peg.2498 or g.423.peg.556 or g.423.peg.1733 or g.423.peg.2246 or g.423.peg.383.
- 8-methyl-trans-non-2-enoyl-ACP + proton + Nicotinamide adenine dinucleotide - reduced -> 8-methyl-nonanoyl-ACP + Nicotinamide adenine dinucleotide in the cytosol. 8-methyl-trans-non-2-enoyl-ACPNAD+ oxidoreductase (A-specific) (EC 1.3.1.9), encoded by g.423.peg.552.
- 2-Methylprop-2-enoyl-CoA + Water -> (S)-3-Hydroxyisobutyryl-CoA in the cytosol. 3-hydroxyacyl-CoA dehydratase (3-hydroxyisobutyryl-CoA) (EC 4.2.1.17), encoded by g.423.peg.2436 or g.423.peg.953 or g.423.peg.174.
- 2-methylcrotonoyl-CoA(4-) + Water <-> (2S,3S)-3-hydroxy-2-methylbutanoyl-CoA(4-) in the cytosol. 2-Methylprop-2-enoyl-CoA (2-Methylbut-2-enoyl-CoA) (EC 4.2.1.17), encoded by (g.423.peg.953 or g.423.peg.2436 or g.423.peg.174) or g.423.peg.2817.
- (2S,3S)-3-hydroxy-2-methylbutanoyl-CoA(4-) + Nicotinamide adenine dinucleotide <-> 2-methylacetoacetyl-CoA(4-) + proton + Nicotinamide adenine dinucleotide - reduced in the cytosol. 3-hydroxyacyl-CoA dehydrogenase (2-Methylacetoacetyl-CoA) (EC 1.1.1.35), encoded by (g.423.peg.2817 and g.423.peg.2817) or g.423.peg.2817.
- ATP + Coenzyme A + tetradecanoate (n-C14:0) <-> AMP + Diphosphate + Tetradecanoyl-CoA (n-C14:0CoA) in the cytosol. fatty-acid--CoA ligase (tetradecanoate), encoded by g.423.peg.1123 or g.423.peg.3326 or g.423.peg.1992 or g.423.peg.2248 or g.423.peg.598 or g.423.peg.458 or g.423.peg.2687 or g.423.peg.2693 or g.423.peg.215 or g.423.peg.661 or g.423.peg.1881 or g.423.peg.1590 or g.423.peg.1369.
- ATP + Coenzyme A + Hexadecanoate (n-C16:0) -> AMP + Palmitoyl-CoA (n-C16:0CoA) + Diphosphate in the cytosol. C160 Fatty Acid Activation (EC 6.2.1.3), encoded by (g.423.peg.598 or g.423.peg.1992 or g.423.peg.3326 or g.423.peg.2248 or g.423.peg.1123 or g.423.peg.215 or g.423.peg.2693 or g.423.peg.458 or g.423.peg.2687 or g.423.peg.661 or g.423.peg.1369 or g.423.peg.1590 or g.423.peg.1881) or g.423.peg.1992.
- ATP + Coenzyme A + Hexadecenoate (n-C16:1) <-> AMP + Hexadecenoyl-CoA (n-C16:1CoA) + Diphosphate in the cytosol. Fatty-Acid- Coenzyme A Ligase (Hexadecenoate), encoded by g.423.peg.1123 or g.423.peg.2248 or g.423.peg.3326 or g.423.peg.1992 or g.423.peg.598 or g.423.peg.458 or g.423.peg.2687 or g.423.peg.2693 or g.423.peg.215 or g.423.peg.661 or g.423.peg.1881 or g.423.peg.1590 or g.423.peg.1369.
- ATP + Coenzyme A + octadecanoate (n-C18:0) -> AMP + Diphosphate + Stearoyl-CoA (n-C18:0CoA) in the cytosol. C180 Fatty Acid Activation (EC 6.2.1.3), encoded by g.423.peg.1369 or g.423.peg.1881 or g.423.peg.1590 or g.423.peg.661 or g.423.peg.2693 or g.423.peg.215 or g.423.peg.458 or g.423.peg.2687 or g.423.peg.598 or g.423.peg.1123 or g.423.peg.3326 or g.423.peg.1992 or g.423.peg.2248.
- ATP + Coenzyme A + octadecenoate (n-C18:1) -> AMP + Octadecenoyl-CoA (n-C18:1CoA) + Diphosphate in the cytosol. C181 Fatty Acid Activation (EC 6.2.1.3), encoded by g.423.peg.2687 or g.423.peg.458 or g.423.peg.215 or g.423.peg.2693 or g.423.peg.1992 or g.423.peg.3326 or g.423.peg.2248 or g.423.peg.1123 or g.423.peg.598 or g.423.peg.1590 or g.423.peg.1881 or g.423.peg.1369 or g.423.peg.661.
- ATP + Coenzyme A + Fatty acid (Anteiso-C15:0) <-> fa4coa,Anteiso-C15:0 CoA Anteisopentadecanoyl-CoA + AMP + Diphosphate in the cytosol. fatty-acid--CoA ligase (ANTEISO15) (EC 6.2.1.3), encoded by g.423.peg.1590 or g.423.peg.1881 or g.423.peg.1369 or g.423.peg.661 or g.423.peg.2687 or g.423.peg.458 or g.423.peg.215 or g.423.peg.2693 or g.423.peg.2248 or g.423.peg.3326 or g.423.peg.1992 or g.423.peg.1123 or g.423.peg.598.
- ATP + Coenzyme A + Fatty acid (Anteiso-C17:0) <-> fa12coa,Anteiso-C17:0 CoA Anteisoheptadecanoyl-CoA + AMP + Diphosphate in the cytosol. fatty-acid--CoA ligase (ANTEISO17) (EC 6.2.1.3), encoded by g.423.peg.1369 or g.423.peg.1881 or g.423.peg.1590 or g.423.peg.661 or g.423.peg.2693 or g.423.peg.215 or g.423.peg.2687 or g.423.peg.458 or g.423.peg.598 or g.423.peg.1123 or g.423.peg.3326 or g.423.peg.1992 or g.423.peg.2248.
- ATP + Coenzyme A + Fatty acid (Iso-C14:0) <-> AMP + fa1coa,Iso-C14:0 CoA Isotetradecanoyl-CoA + Diphosphate in the cytosol. fatty-acid--CoA ligase (ISO14) (EC 6.2.1.3), encoded by g.423.peg.2693 or g.423.peg.215 or g.423.peg.458 or g.423.peg.2687 or g.423.peg.598 or g.423.peg.1123 or g.423.peg.1992 or g.423.peg.3326 or g.423.peg.2248 or g.423.peg.1369 or g.423.peg.1881 or g.423.peg.1590 or g.423.peg.661.
- ATP + Coenzyme A + Fatty acid (Iso-C15:0) <-> AMP + fa3coa,Iso-C15:0 CoA Isopentadecanoyl-CoA + Diphosphate in the cytosol. fatty-acid--CoA ligase (ISO15) (EC 6.2.1.3), encoded by g.423.peg.661 or g.423.peg.1369 or g.423.peg.1881 or g.423.peg.1590 or g.423.peg.598 or g.423.peg.1123 or g.423.peg.2248 or g.423.peg.3326 or g.423.peg.1992 or g.423.peg.2693 or g.423.peg.215 or g.423.peg.458 or g.423.peg.2687.
- ATP + Coenzyme A + Fatty acid (iso-C16:0) <-> AMP + fa6coa,Iso-C16:0 CoA Isohexadecanoyl-CoA + Diphosphate in the cytosol. fatty-acid--CoA ligase (ISO16) (EC 6.2.1.3), encoded by g.423.peg.1123 or g.423.peg.3326 or g.423.peg.2248 or g.423.peg.1992 or g.423.peg.598 or g.423.peg.458 or g.423.peg.2687 or g.423.peg.2693 or g.423.peg.215 or g.423.peg.661 or g.423.peg.1881 or g.423.peg.1590 or g.423.peg.1369.
- ATP + Coenzyme A + Fatty acid (Iso-C17:0) <-> AMP + fa11coa, Iso-C17:0 CoA Isoheptadecanoyl-CoA + Diphosphate in the cytosol. fatty-acid--CoA ligase (ISO17) (EC 6.2.1.3), encoded by g.423.peg.215 or g.423.peg.2693 or g.423.peg.458 or g.423.peg.2687 or g.423.peg.598 or g.423.peg.3326 or g.423.peg.2248 or g.423.peg.1992 or g.423.peg.1123 or g.423.peg.1369 or g.423.peg.1590 or g.423.peg.1881 or g.423.peg.661.
- Acetoacetyl-CoA + proton + Nicotinamide adenine dinucleotide - reduced <-> (S)-3-hydroxybutanoyl-CoA(4-) + Nicotinamide adenine dinucleotide in the cytosol. 3-hydroxyacyl-CoA dehydrogenase (acetoacetyl-CoA) (EC 1.1.1.35), encoded by (g.423.peg.2817 and g.423.peg.2817) or g.423.peg.2817.
- (S)-3-hydroxybutanoyl-CoA(4-) <-> crotonoyl-CoA(4-) + Water in the cytosol. 3-hydroxyacyl-CoA dehydratase (3-hydroxybutanoyl-CoA) (EC 4.2.1.17), encoded by g.423.peg.174 or g.423.peg.2436 or g.423.peg.953.
- 3-Oxohexanoyl-CoA + proton + Nicotinamide adenine dinucleotide - reduced <-> (S)-3-Hydroxyhexanoyl-CoA + Nicotinamide adenine dinucleotide in the cytosol. 3-hydroxyacyl-CoA dehydrogenase (3-oxohexanoyl-CoA) (EC 1.1.1.35), encoded by (g.423.peg.2817 and g.423.peg.2817) or g.423.peg.2817.
- 3-Oxooctanoyl-CoA + proton + Nicotinamide adenine dinucleotide - reduced <-> (S)-3-Hydroxyoctanoyl-CoA + Nicotinamide adenine dinucleotide in the cytosol. 3-hydroxyacyl-CoA dehydrogenase (3-oxooctanoyl-CoA) (EC 1.1.1.35), encoded by (g.423.peg.2817 and g.423.peg.2817) or g.423.peg.2817.
- (S)-3-Hydroxyoctanoyl-CoA <-> Water + trans-Oct-2-enoyl-CoA in the cytosol. 3-hydroxyacyl-CoA dehydratase (3-hydroxyoctanoyl-CoA) (EC 4.2.1.17), encoded by g.423.peg.174 or g.423.peg.2436 or g.423.peg.953.
- 3-Oxodecanoyl-CoA + proton + Nicotinamide adenine dinucleotide - reduced <-> (S)-3-Hydroxydecanoyl-CoA + Nicotinamide adenine dinucleotide in the cytosol. 3-hydroxyacyl-CoA dehydrogenase (3-oxodecanoyl-CoA) (EC 1.1.1.35), encoded by (g.423.peg.2817 and g.423.peg.2817) or g.423.peg.2817.
- (S)-3-Hydroxydecanoyl-CoA <-> trans-Dec-2-enoyl-CoA + Water in the cytosol. 3-hydroxyacyl-CoA dehydratase (3-hydroxydecanoyl-CoA) (EC 4.2.1.17), encoded by g.423.peg.174 or g.423.peg.953 or g.423.peg.2436.
- 3-Oxododecanoyl-CoA + proton + Nicotinamide adenine dinucleotide - reduced <-> (S)-3-Hydroxydodecanoyl-CoA + Nicotinamide adenine dinucleotide in the cytosol. 3-hydroxyacyl-CoA dehydrogenase (3-oxododecanoyl-CoA) (EC 1.1.1.35), encoded by (g.423.peg.2817 and g.423.peg.2817) or g.423.peg.2817.
- (S)-3-Hydroxydodecanoyl-CoA <-> trans-Dodec-2-enoyl-CoA + Water in the cytosol. 3-hydroxyacyl-CoA dehydratase (3-hydroxydodecanoyl-CoA) (EC 4.2.1.17), encoded by g.423.peg.174 or g.423.peg.2436 or g.423.peg.953.
- 3-Oxotetradecanoyl-CoA + proton + Nicotinamide adenine dinucleotide - reduced <-> (S)-3-Hydroxytetradecanoyl-CoA + Nicotinamide adenine dinucleotide in the cytosol. 3-hydroxyacyl-CoA dehydrogenase (3-oxotetradecanoyl-CoA) (EC 1.1.1.35), encoded by (g.423.peg.2817 and g.423.peg.2817) or g.423.peg.2817.
- (S)-3-Hydroxytetradecanoyl-CoA <-> Water + trans-Tetradec-2-enoyl-CoA in the cytosol. 3-hydroxyacyl-CoA dehydratase (3-hydroxytetradecanoyl-CoA) (EC 4.2.1.17), encoded by g.423.peg.2436 or g.423.peg.953 or g.423.peg.174.
- 3-oxopalmitoyl-CoA(4-) + proton + Nicotinamide adenine dinucleotide - reduced <-> (S)-3-Hydroxyhexadecanoyl-CoA + Nicotinamide adenine dinucleotide in the cytosol. 3-hydroxyacyl-CoA dehydrogenase (3-oxohexadecanoyl-CoA) (EC 1.1.1.35), encoded by (g.423.peg.2817 and g.423.peg.2817) or g.423.peg.2817.
- (S)-3-Hydroxyhexadecanoyl-CoA <-> Water + trans-Hexadec-2-enoyl-CoA in the cytosol. 3-hydroxyacyl-CoA dehydratase (3-hydroxyhexadecanoyl-CoA) (EC 4.2.1.17), encoded by g.423.peg.174 or g.423.peg.953 or g.423.peg.2436.
- (3S)-3-Hydroxyadipyl-CoA + Nicotinamide adenine dinucleotide -> proton + Nicotinamide adenine dinucleotide - reduced + 3-Oxoadipyl-CoA in the cytosol. 3-hydroxyadipyl-CoA dehydrogenase (NADH) (EC 1.1.1.35), encoded by (g.423.peg.2817 and g.423.peg.2817) or g.423.peg.2817.
- Acetyl-ACP + proton + Malonyl-[acyl-carrier protein] -> acyl carrier protein + Acetoacetyl-ACP + Carbon dioxide in the cytosol. beta-ketoacyl-ACP synthase (EC 2.3.1.41), encoded by (g.423.peg.649 or g.423.peg.816) and g.423.peg.72.
- Acetoacetyl-ACP + proton + Nicotinamide adenine dinucleotide phosphate - reduced <-> (3R)-3-Hydroxyacyl-[acyl-carrier protein] + Nicotinamide adenine dinucleotide phosphate in the cytosol. 3-oxoacyl-[acyl-carrier-protein] reductase (n-C4:0) (EC 1.1.1.100), encoded by g.423.peg.383 or g.423.peg.2246 or g.423.peg.1733 or g.423.peg.2498 or g.423.peg.556 or g.423.peg.2108 or g.423.peg.2228.

Subsystem: Fatty acid synthesis